AGORA2 Bacillus cereus str Schrouff: Ubiquinone and other terpenoid-quinone biosynthesis
Organism: Bacillus cereus str Schrouff
26 reactions and 18 genes.

1. Chorismate pyruvate lyase (CHRPL), EC 4.1.3.40
   chorismate -> 4-hydroxybenzoate + Pyruvate  (cytosol)
   MetaNetX MNXR1161

2. Hydroxybenzoate octaprenyltransferase (HBZOPT), EC 2.5.1.39
   4-hydroxybenzoate + all-trans-Octaprenyl diphosphate -> 3-Octaprenyl-4-hydroxybenzoate + Diphosphate  (cytosol)
   MetaNetX MNXR55621

3. Octaprenyl-hydroxybenzoate decarboxylase (OPHBDC), EC 4.1.1.-
   3-Octaprenyl-4-hydroxybenzoate + H+ -> 2-Octaprenylphenol + CO2  (cytosol)
   MetaNetX MNXR3978

4. 2-Octaprenylphenol hydroxylase (anaerobic) (OPHHX3)
   2-Octaprenylphenol + 2 ATP + 3 H2O + NAD+ -> 2-Octaprenyl-6-hydroxyphenol + 2 ADP + 3 H+ + NADH + 2 phosphate  (cytosol)
   MetaNetX MNXR3981

5. 2-octaprenyl-6-hydroxyphenol methylase (OHPHM), EC 2.1.1.222, 2.1.1.64
   2-Octaprenyl-6-hydroxyphenol + S-Adenosyl-L-methionine -> 2-Octaprenyl-6-methoxyphenol + S-Adenosyl-L-homocysteine + H+  (cytosol)
   Genes: WP_000444387.1 or IAW_RS18295
   MetaNetX MNXR3953

6. 2-octaprenyl-6-methoxyphenol hydroxylase (anaerobic) (OMPHHX3), EC 1.14.13.-
   2-Octaprenyl-6-methoxyphenol + 2 ATP + 3 H2O + NAD+ -> 2-Octaprenyl-6-methoxy-1,4-benzoquinol + 2 ADP + 3 H+ + NADH + 2 phosphate  (cytosol)

7. 2-Octaprenyl-6-methoxy-benzoquinol methylase (OMBZLM), EC 2.1.1.201
   2-Octaprenyl-6-methoxy-1,4-benzoquinol + S-Adenosyl-L-methionine -> 2-Octaprenyl-3-methyl-6-methoxy- 1,4-benzoquinol + S-Adenosyl-L-homocysteine + H+  (cytosol)
   MetaNetX MNXR69584

8. 2-Octaprenyl-3-methyl-6-methoxy-1,4-benzoquinol hydroxylase (anaerobic) (OMMBLHX3), EC 1.14.13.-
   2-Octaprenyl-3-methyl-6-methoxy- 1,4-benzoquinol + 2 ATP + 3 H2O + NAD+ -> 2-Octaprenyl-3-methyl-5-hydroxy-6-methoxy-1,4-benzoquinol + 2 ADP + 3 H+ + NADH + 2 phosphate  (cytosol)
   MetaNetX MNXR69587

9. 3-Dimethylubiquinonol 3-methyltransferase (DMQMT), EC 2.1.1.64
   2-Octaprenyl-3-methyl-5-hydroxy-6-methoxy-1,4-benzoquinol + S-Adenosyl-L-methionine -> S-Adenosyl-L-homocysteine + H+ + Ubiquinol-8  (cytosol)
   MetaNetX MNXR1632

10. S-adenosylmethione,2-demthylmenaquinone methyltransferase (menaquinone 7) (AMMQT72)
   S-Adenosyl-L-homocysteine + Menaquinol 7 + NADP+ -> 2-Demethylmenaquinone 7 + S-Adenosyl-L-methionine + NADPH  (cytosol)
   MetaNetX MNXR93929

11. 1,4-dihydroxy-2-naphthoate polyprenyltransferase (DHNAOT7), EC 2.5.1.74
   2-Demethylmenaquinone 7 + CO2 + NADH + Diphosphate -> 1,4-Dihydroxy-2-naphthoate + all-trans-Heptaprenyl diphosphate + NAD+  (cytosol)
   MetaNetX MNXR79883

12. 1,4-dihydroxy-2-naphthoate octaprenyltransferase (EC 2.5.1.74) (DHNAOPT)
   1,4-Dihydroxy-2-naphthoate + Phytyl diphosphate <-> CO2 + Demethylphylloquinone + H+ + Diphosphate  (cytosol)
   Genes: WP_000425770.1
   MetaNetX MNXR74896

13. 2-heptaprenyl-1,4-naphthoquinone methyltransferase (EC 2.1.1.163) (PHYQS), EC 2.1.1.-
   S-Adenosyl-L-methionine + Demethylphylloquinone <-> S-Adenosyl-L-homocysteine + H+ + phylloquinone  (cytosol)
   Genes: (IAW_RS28330 or IAW_RS08080 or IAW_RS08085 or WP_016077442.1) or (WP_000444387.1 or IAW_RS18295)
   MetaNetX MNXR74897

14. 1,4-dihydroxy-2-naphthoate octaprenyltransferase (DHNAOT)
   1,4-Dihydroxy-2-naphthoate + all-trans-Octaprenyl diphosphate -> 2-Demethylmenaquinone 8 + CO2 + H+ + Diphosphate  (cytosol)
   Genes: 718221.3.17.peg

15. S-adenosylmethione:2-demthylmenaquinone methyltransferase (menaquinone 8) (AMMQT8)
   2-Demethylmenaquinone 8 + S-Adenosyl-L-methionine -> S-Adenosyl-L-homocysteine + H+ + Menaquinone 8  (cytosol)
   Genes: IAW_RS08085 or IAW_RS08080 or IAW_RS28330 or WP_016077442.1

16. 1,4-dihydroxy-2-naphthoate octaprenyltransferase (DHNAOT4), EC 2.5.1.74
   1,4-Dihydroxy-2-naphthoate + H+ + all-trans-Octaprenyl diphosphate -> 2-Demethylmenaquinol 8 + CO2 + Diphosphate  (cytosol)
   Genes: WP_000425770.1
   MetaNetX MNXR55224

17. S-adenosylmethione:2-demthylmenaquinole methyltransferase (menaquinone 8) (AMMQLT8), EC 2.1.1.163
   2-Demethylmenaquinol 8 + S-Adenosyl-L-methionine -> S-Adenosyl-L-homocysteine + H+ + Menaquinol 8  (cytosol)
   MetaNetX MNXR710

18. 2 succinyl 6 hydroxy 2 4 cyclohexadiene 1 carboxylate synthase (2S6HCC), EC 4.2.99.20, 2.2.1.9
   2-Oxoglutarate + H+ + Isochorismate <-> 2-Succinyl-6-hydroxy-2,4-cyclohexadiene-1-carboxylate + CO2 + Pyruvate  (cytosol)
   MetaNetX MNXR27537

19. O-succinylbenzoate-CoA synthase (SUCBZS), EC 4.2.1.-
   2-Succinyl-6-hydroxy-2,4-cyclohexadiene-1-carboxylate -> H2O + o-Succinylbenzoate  (cytosol)
   Genes: 718221.3.23.peg
   MetaNetX MNXR4945

20. o-succinylbenzoate-CoA ligase (SUCBZL), EC 6.2.1.26
   ATP + CoA + o-Succinylbenzoate -> AMP + Diphosphate + O-Succinylbenzoyl-CoA  (cytosol)
   Genes: 718221.3.22.peg
   MetaNetX MNXR4944

21. 1,4-dihydroxy-2-naphthoyl-CoA synthase (DHNAS)
   H+ + O-Succinylbenzoyl-CoA -> 1,4-Dihydroxy-2-naphthoyl-CoA + H2O  (cytosol)
   Genes: IAW_RS00215 or (IAW_RS12205 or WP_000775428.1)

22. 1,4-dihydroxy-2-naphthoyl-CoA hydrolase (NCOAH)
   1,4-Dihydroxy-2-naphthoyl-CoA + H2O -> CoA + 1,4-Dihydroxy-2-naphthoate + H+  (cytosol)
   Genes: 718221.3.4266.peg

23. naphthoate synthase (NPHS), EC 4.1.3.36
   O-Succinylbenzoyl-CoA -> CoA + 1,4-Dihydroxy-2-naphthoate  (cytosol)
   Genes: 718221.3.21.peg
   MetaNetX MNXR3857

24. isochorismate synthase (ICHORS), EC 5.4.99.6
   chorismate <-> Isochorismate  (cytosol)
   Genes: 718221.3.18.peg
   MetaNetX MNXR3070

25. 2-succinyl-5-enolpyruvyl-6-hydroxy-3-cyclohexene-1-carboxylic-acid synthase (SEPHCHS), EC 2.2.1.9
   2-Oxoglutarate + H+ + Isochorismate -> 2-Succinyl-5-enolpyruvyl-6-hydroxy-3-cyclohexene-1-carboxylate + CO2  (cytosol)
   Genes: 718221.3.19.peg
   MetaNetX MNXR57284

26. 2-succinyl-6-hydroxy-2,4-cyclohexadiene-1-carboxylate synthase (SHCHCS3), EC 4.2.99.20
   2-Succinyl-5-enolpyruvyl-6-hydroxy-3-cyclohexene-1-carboxylate -> 2-Succinyl-6-hydroxy-2,4-cyclohexadiene-1-carboxylate + Pyruvate  (cytosol)
   Genes: 718221.3.20.peg
   MetaNetX MNXR57288